irreversible_cochliobolus_maize_leaf_community (niazchebuet/mazie_CH): Arginine and proline metabolism (part 1 of 2)
Organism: an organism or community that the file does not name
161 reactions and 79 genes.
The model file names no subsystems; reactions are grouped by the subsystem or pathway that their identifiers have in BiGG, VMH, KEGG or MetaCyc, so a group may be only a fragment of its pathway.

- Pyruvate => Acetaldehyde + Carbon dioxide in the cytosol. Pyruvate decarboxylase (EC 4.1.1.1), encoded by 279703.
- 2-Oxoglutarate (mitochondrial) + 4-Aminobutanoate (mitochondrial) => Succinate-semialdehyde (mitochondrial) + L-Glutamate (mitochondrial) in the mitochondrion. 4-Aminobutyrate transaminase (EC 2.6.1.19), encoded by 404639.
- Acetaldehyde (mitochondrial) + Water (mitochondrial) + NAD+ (mitochondrial) => Acetate (mitochondrial) + NADH (mitochondrial) in the mitochondrion. Aldehyde dehydrogenase (NAD+) (EC 1.2.1.3, 1.2.1.5), encoded by 362328.
- L-Citrulline + L-Aspartate + ATP => Argininosuccinate + AMP + Pyrophosphate in the cytosol. Argininosuccinate synthase (EC 6.3.4.5), encoded by 408540.
- L-Ornithine + 2-Oxoglutarate => L-Glutamate 5-semialdehyde + L-Glutamate in the cytosol. Ornithine transaminase (EC 2.6.1.13), encoded by 207809.
- ATP + L-Glutamate => alpha-D-Glutamyl phosphate + ADP in the cytosol. Gamma-glutamyl kinase, glutamate kinase (EC 2.7.2.11), encoded by 411289.
- S-Adenosyl-L-methionine + Intracellular protons => S-Adenosylmethioninamine + Carbon dioxide in the cytosol. S-adenosylmethionine decarboxylase (EC 4.1.1.50), encoded by 290352.
- ATP (mitochondrial) + N-Acetyl-L-glutamate (mitochondrial) => N-Acetyl-L-glutamate 5-phosphate (mitochondrial) + ADP (mitochondrial) in the mitochondrion. Acetylglutamate kinase (EC 2.7.2.8), encoded by 407147.
- 2 ATP + Carbon dioxide + L-Glutamine + 2 Water => Carbamoyl phosphate + 2 ADP + L-Glutamate + Orthophosphate in the cytosol. Carbamoyl-phosphate synthetase, aspartate transcarbamylase, and glutamine amidotransferase (EC 6.3.5.5), encoded by 203662 or 409498 or 384190.
- (S)-3-Methyl-2-oxopentanoate; 3-Methyl-2-oxovaleric acid + Coenzyme A + NAD+ (mitochondrial) => 2-methylbutanoyl-CoA + Carbon dioxide + NADH (mitochondrial) in the mitochondrion. Branched-chain alpha-keto acid dehydrogenase (EC 1.2.1.-), no gene assigned.
- ATP + Glt => L-Glutamate-5-P + ADP in the d. ATP L-glutamate 5-phosphotransferase, encoded by GRMZM2G375504.
- H+ + NADPH + L-Glutamate-5-P => Orthophosphate + NADP + L-Glutamate 5-Semialdehyde in the d. L-glutamate-5-semialdehyde NADP+ 5-oxidoreductase (phosphorylating), encoded by GRMZM2G375504.
- H2O + Arg => L-Ornithine + Urea in the cytosol. L-Arginine amidinohydrolase, encoded by GRMZM2G174671.
- H2O + Arg => L-Ornithine + Urea in the d. L-Arginine amidinohydrolase, encoded by GRMZM2G174671.
- H2O + Arg => L-Citrulline + Ammonia in the cytosol. L-Arginine iminohydrolase, no gene assigned.
- 2 Arg + 4 Oxygen + 3 H+ + 3 NADPH => 2 Nitric Oxide + 4 H2O + 3 NADP + 2 L-Citrulline in the cytosol. L-Arginine,NADPH oxygen oxidoreductase (nitric-oxide-forming), encoded by GRMZM2G034791 or AC233939.1_FGP003 or GRMZM2G034791 or GRMZM2G021202 or GRMZM2G034791 or GRMZM2G036060 or GRMZM2G034791 or GRMZM5G881054 or GRMZM2G034791 or GRMZM2G171232 or AC233939.1_FGP003 or GRMZM2G021202 or AC233939.1_FGP003 or GRMZM2G036060 or AC233939.1_FGP003 or GRMZM5G881054 or AC233939.1_FGP003 or GRMZM2G171232 or GRMZM2G021202 or GRMZM2G036060 or GRMZM2G021202 or GRMZM5G881054 or GRMZM2G021202 or GRMZM2G171232 or GRMZM2G036060 or GRMZM5G881054 or GRMZM2G036060 or GRMZM2G171232 or GRMZM5G881054 or GRMZM2G171232.
- 2 Arg + 4 Oxygen + 3 H+ + 3 NADPH => 2 L-Citrulline + 2 Nitric Oxide + 4 H2O + 3 NADP in the d. L-Arginine,NADPH oxygen oxidoreductase (nitric-oxide-forming), encoded by GRMZM2G034791 or AC233939.1_FGP003 or GRMZM2G034791 or GRMZM2G021202 or GRMZM2G034791 or GRMZM2G036060 or GRMZM2G034791 or GRMZM5G881054 or GRMZM2G034791 or GRMZM2G171232 or AC233939.1_FGP003 or GRMZM2G021202 or AC233939.1_FGP003 or GRMZM2G036060 or AC233939.1_FGP003 or GRMZM5G881054 or AC233939.1_FGP003 or GRMZM2G171232 or GRMZM2G021202 or GRMZM2G036060 or GRMZM2G021202 or GRMZM5G881054 or GRMZM2G021202 or GRMZM2G171232 or GRMZM2G036060 or GRMZM5G881054 or GRMZM2G036060 or GRMZM2G171232 or GRMZM5G881054 or GRMZM2G171232.
- H+ + NADH + (S)-1-Pyrroline-5-Carboxylate => L-Proline + NAD in the d. L-Proline NAD+ 5-oxidoreductase, encoded by GRMZM2G068665.
- 2-Ketoglutarate + L-Proline + Oxygen => Hydroxyproline + Suc + CO2 in the d. L-Proline,2-oxoglutarate oxygen oxidoreductase (4-hydroxylating) (fwd), encoded by GRMZM2G520535 or (GRMZM2G025867 and GRMZM2G145061).
- Hydroxyproline + Suc + CO2 => 2-Ketoglutarate + L-Proline + Oxygen in the d. L-Proline,2-oxoglutarate oxygen oxidoreductase (4-hydroxylating) (rev), encoded by GRMZM2G520535 or (GRMZM2G025867 and GRMZM2G145061).
- Hydroxyproline + NAD => L-1-Pyrroline-3-Hydroxy-5-Carboxylate + H+ + NADH in the compartment p. trans-4-Hydroxy-L-proline NAD+ 5-oxidoreductase, encoded by GRMZM2G068665.
- 2 H2O + NADP + L-1-Pyrroline-3-Hydroxy-5-Carboxylate => L-Erythro-4-Hydroxyglutamate + H+ + NADPH in the compartment p. L-1-Pyrroline-3-hydroxy-5-carboxylate NADP+ oxidoreductase (fwd), encoded by GRMZM2G090087.
- L-Erythro-4-Hydroxyglutamate + H+ + NADPH => 2 H2O + NADP + L-1-Pyrroline-3-Hydroxy-5-Carboxylate in the compartment p. L-1-Pyrroline-3-hydroxy-5-carboxylate NADP+ oxidoreductase (rev), encoded by GRMZM2G090087.
- 2-Ketoglutarate + L-Erythro-4-Hydroxyglutamate => D-4-Hydroxy-2-Oxoglutarate + Glt in the compartment p. L-erythro-4-hydroxyglutamate 2-oxoglutarate aminotransferase (fwd), encoded by GRMZM2G094712.
- ATP + Glt => L-Glutamate-5-P + ADP in the compartment p. ATP L-glutamate 5-phosphotransferase, encoded by GRMZM2G375504.
- H+ + NADPH + L-Glutamate-5-P => NADP + Orthophosphate + L-Glutamate 5-Semialdehyde in the compartment p. L-glutamate-5-semialdehyde NADP+ 5-oxidoreductase (phosphorylating), encoded by GRMZM2G375504.
- L-Glutamate 5-Semialdehyde + Glt => L-Ornithine + 2-Ketoglutarate in the compartment p. L-Ornithine 2-oxo-acid aminotransferase (rev), encoded by GRMZM2G119583 or GRMZM2G080828.
- L-Ornithine + 2-Ketoglutarate => L-Glutamate 5-Semialdehyde + Glt in the compartment p. L-Ornithine 2-oxo-acid aminotransferase (fwd), encoded by GRMZM2G119583 or GRMZM2G080828.
- Acetyl-CoA + Glt => Acetyl-Glu + CoA in the compartment p. acetyl-CoA L-glutamate N-acetyltransferase, encoded by GRMZM2G044237 or GRMZM2G134426 or AC194633.3_FGP014 or GRMZM2G134426 or GRMZM5G813007 or AC194633.3_FGP014 or GRMZM5G813007.
- ATP + Acetyl-Glu => N-Acetyl-Glutamyl-P + ADP in the compartment p. ATP N-acetyl-L-glutamate 5-phosphotransferase, encoded by GRMZM2G132777.
- H+ + NADPH + N-Acetyl-Glutamyl-P => NADP + Orthophosphate + N-Acetyl-L-Glutamate 5-Semialdehyde in the compartment p. N-acetyl-L-glutamate-5-semialdehyde NADP+ 5-oxidoreductase (phosphrylating), encoded by GRMZM2G038848.
- N-Acetyl-L-Glutamate 5-Semialdehyde + Glt => 2-Ketoglutarate + N-Acetylornithine in the compartment p. N2-Acetyl-L-ornithine 2-oxoglutarate aminotransferase, encoded by GRMZM2G119583.
- 2-Ketoglutarate + Putrescine => 4-Amino-Butyraldehyde + Glt in the compartment p. putrescine 2-oxoglutarate aminotransferase (fwd), encoded by GRMZM2G119583.
- Glt + N-Acetylornithine => Acetyl-Glu + L-Ornithine in the compartment p. N2-Acetyl-L-ornithine L-glutamate N-acetyltransferase, encoded by GRMZM2G044237.
- Carbamoyl Phosphate + L-Ornithine => Orthophosphate + L-Citrulline in the compartment p. Carbamoyl-phosphate L-ornithine carbamoyltransferase (fwd), encoded by GRMZM2G046748.
- Orthophosphate + L-Citrulline => Carbamoyl Phosphate + L-Ornithine in the compartment p. Carbamoyl-phosphate L-ornithine carbamoyltransferase (rev), encoded by GRMZM2G046748.
- 4-Amino-Butyraldehyde + Glt => 2-Ketoglutarate + Putrescine in the compartment p. putrescine 2-oxoglutarate aminotransferase (rev), encoded by GRMZM2G119583.
- D-4-Hydroxy-2-Oxoglutarate + Glt => 2-Ketoglutarate + L-Erythro-4-Hydroxyglutamate in the compartment p. L-erythro-4-hydroxyglutamate 2-oxoglutarate aminotransferase (rev), encoded by GRMZM2G094712.
- H2O + NADP + 4-Amino-Butyraldehyde => 4-Amino-Butyrate + H+ + NADPH in the compartment p. 4-Aminobutyraldehyde NAD+ oxidoreductase, encoded by GRMZM2G130440.
- N-Acetylornithine + H2O => Acet + L-Ornithine in the compartment p. N2-Acetyl-L-ornithine amidohydrolase, encoded by GRMZM2G181273.
- L-Glutamate 5-Semialdehyde => H2O + (S)-1-Pyrroline-5-Carboxylate in the compartment p. (fwd), no gene assigned.
- (S)-1-Pyrroline-5-Carboxylate + H+ + NADPH => L-Proline + NADP in the compartment p. L-Proline NADP+ 5-oxidoreductase (rev), encoded by GRMZM2G068665.
- L-Proline + NADP => (S)-1-Pyrroline-5-Carboxylate + H+ + NADPH in the compartment p. L-Proline NADP+ 5-oxidoreductase (fwd), encoded by GRMZM2G068665.
- H2O + (S)-1-Pyrroline-5-Carboxylate => L-Glutamate 5-Semialdehyde in the compartment p. (rev), no gene assigned.
- Hydroxyproline + NAD => L-1-Pyrroline-3-Hydroxy-5-Carboxylate + NADH + H+ in the q. trans-4-Hydroxy-L-proline NAD+ 5-oxidoreductase, encoded by GRMZM2G068665.
- 2 H2O + NADP + L-1-Pyrroline-3-Hydroxy-5-Carboxylate => L-Erythro-4-Hydroxyglutamate + H+ + NADPH in the q. L-1-Pyrroline-3-hydroxy-5-carboxylate NADP+ oxidoreductase (fwd), encoded by GRMZM2G090087.
- L-Erythro-4-Hydroxyglutamate + H+ + NADPH => 2 H2O + NADP + L-1-Pyrroline-3-Hydroxy-5-Carboxylate in the q. L-1-Pyrroline-3-hydroxy-5-carboxylate NADP+ oxidoreductase (rev), encoded by GRMZM2G090087.
- 2-Ketoglutarate + L-Erythro-4-Hydroxyglutamate => D-4-Hydroxy-2-Oxoglutarate + Glt in the q. L-erythro-4-hydroxyglutamate 2-oxoglutarate aminotransferase (fwd), encoded by GRMZM2G094712.
- ATP + Glt => L-Glutamate-5-P + ADP in the q. ATP L-glutamate 5-phosphotransferase, encoded by GRMZM2G375504.
- H+ + NADPH + L-Glutamate-5-P => NADP + Orthophosphate + L-Glutamate 5-Semialdehyde in the q. L-glutamate-5-semialdehyde NADP+ 5-oxidoreductase (phosphorylating), encoded by GRMZM2G375504.
- L-Glutamate 5-Semialdehyde + Glt => L-Ornithine + 2-Ketoglutarate in the q. L-Ornithine 2-oxo-acid aminotransferase (rev), encoded by GRMZM2G119583 or GRMZM2G080828.
- L-Ornithine + 2-Ketoglutarate => L-Glutamate 5-Semialdehyde + Glt in the q. L-Ornithine 2-oxo-acid aminotransferase (fwd), encoded by GRMZM2G119583 or GRMZM2G080828.
- Acetyl-CoA + Glt => Acetyl-Glu + CoA in the q. acetyl-CoA L-glutamate N-acetyltransferase, encoded by GRMZM2G044237 or GRMZM2G134426 or AC194633.3_FGP014 or GRMZM2G134426 or GRMZM5G813007 or AC194633.3_FGP014 or GRMZM5G813007.
- ATP + Acetyl-Glu => N-Acetyl-Glutamyl-P + ADP in the q. ATP N-acetyl-L-glutamate 5-phosphotransferase, encoded by GRMZM2G132777.
- H+ + NADPH + N-Acetyl-Glutamyl-P => NADP + Orthophosphate + N-Acetyl-L-Glutamate 5-Semialdehyde in the q. N-acetyl-L-glutamate-5-semialdehyde NADP+ 5-oxidoreductase (phosphrylating), encoded by GRMZM2G038848.
- N-Acetyl-L-Glutamate 5-Semialdehyde + Glt => 2-Ketoglutarate + N-Acetylornithine in the q. N2-Acetyl-L-ornithine 2-oxoglutarate aminotransferase, encoded by GRMZM2G119583.
- Putrescine + 2-Ketoglutarate => 4-Amino-Butyraldehyde + Glt in the q. putrescine 2-oxoglutarate aminotransferase (fwd), encoded by GRMZM2G119583.
- Glt + N-Acetylornithine => Acetyl-Glu + L-Ornithine in the q. N2-Acetyl-L-ornithine L-glutamate N-acetyltransferase, encoded by GRMZM2G044237.
- Carbamoyl Phosphate + L-Ornithine => Orthophosphate + L-Citrulline in the q. Carbamoyl-phosphate L-ornithine carbamoyltransferase (fwd), encoded by GRMZM2G046748.
- Orthophosphate + L-Citrulline => Carbamoyl Phosphate + L-Ornithine in the q. Carbamoyl-phosphate L-ornithine carbamoyltransferase (rev), encoded by GRMZM2G046748.
- 4-Amino-Butyraldehyde + Glt => Putrescine + 2-Ketoglutarate in the q. putrescine 2-oxoglutarate aminotransferase (rev), encoded by GRMZM2G119583.
- D-4-Hydroxy-2-Oxoglutarate + Glt => 2-Ketoglutarate + L-Erythro-4-Hydroxyglutamate in the q. L-erythro-4-hydroxyglutamate 2-oxoglutarate aminotransferase (rev), encoded by GRMZM2G094712.
- H2O + NADP + 4-Amino-Butyraldehyde => H+ + NADPH + 4-Amino-Butyrate in the q. 4-Aminobutyraldehyde NAD+ oxidoreductase, encoded by GRMZM2G130440.
- N-Acetylornithine + H2O => Acet + L-Ornithine in the q. N2-Acetyl-L-ornithine amidohydrolase, encoded by GRMZM2G181273.
- L-Glutamate 5-Semialdehyde => H2O + (S)-1-Pyrroline-5-Carboxylate in the q. (fwd), no gene assigned.
- (S)-1-Pyrroline-5-Carboxylate + H+ + NADPH => L-Proline + NADP in the q. L-Proline NADP+ 5-oxidoreductase (rev), encoded by GRMZM2G068665.
- L-Proline + NADP => (S)-1-Pyrroline-5-Carboxylate + H+ + NADPH in the q. L-Proline NADP+ 5-oxidoreductase (fwd), encoded by GRMZM2G068665.
- H2O + (S)-1-Pyrroline-5-Carboxylate => L-Glutamate 5-Semialdehyde in the q. (rev), no gene assigned.
- NADP + Hydroxyproline => H+ + NADPH + L-1-Pyrroline-3-Hydroxy-5-Carboxylate in the compartment p. trans-4-Hydroxy-L-proline NADP+ 5-oxidoreductase, encoded by GRMZM2G068665.
- NADP + Hydroxyproline => H+ + NADPH + L-1-Pyrroline-3-Hydroxy-5-Carboxylate in the q. trans-4-Hydroxy-L-proline NADP+ 5-oxidoreductase, encoded by GRMZM2G068665.
- L-Glutamate-5-P + H+ + NADPH => Orthophosphate + NADP + L-Glutamate 5-Semialdehyde in the cytosol. L-glutamate-5-semialdehyde NADP+ 5-oxidoreductase (phosphorylating), encoded by GRMZM2G375504.
- L-Glutamate-5-P + ADP => Glt + ATP in the mitochondrion. ATP L-glutamate 5-phosphotransferase, encoded by GRMZM2G375504.
- L-Glutamate 5-Semialdehyde + Glt => L-Ornithine + 2-Ketoglutarate in the mitochondrion. L-Ornithine 2-oxo-acid aminotransferase (rev), encoded by GRMZM2G119583 or GRMZM2G080828.
- L-Ornithine + 2-Ketoglutarate => L-Glutamate 5-Semialdehyde + Glt in the mitochondrion. L-Ornithine 2-oxo-acid aminotransferase (fwd), encoded by GRMZM2G119583 or GRMZM2G080828.
- D-4-Hydroxy-2-Oxoglutarate + Glt => 2-Ketoglutarate + L-Erythro-4-Hydroxyglutamate in the mitochondrion. L-erythro-4-hydroxyglutamate 2-oxoglutarate aminotransferase (rev), encoded by GRMZM2G094712.
- Oxygen + 2-Ketoglutarate + L-Proline => Hydroxyproline + CO2 + Suc in the mitochondrion. L-Proline,2-oxoglutarate oxygen oxidoreductase (4-hydroxylating) (fwd), encoded by GRMZM2G520535 or (GRMZM2G025867 and GRMZM2G145061).
- Hydroxyproline + CO2 + Suc => Oxygen + 2-Ketoglutarate + L-Proline in the mitochondrion. L-Proline,2-oxoglutarate oxygen oxidoreductase (4-hydroxylating) (rev), encoded by GRMZM2G520535 or (GRMZM2G025867 and GRMZM2G145061).
- 2-Ketoglutarate + L-Erythro-4-Hydroxyglutamate => D-4-Hydroxy-2-Oxoglutarate + Glt in the mitochondrion. L-erythro-4-hydroxyglutamate 2-oxoglutarate aminotransferase (fwd), encoded by GRMZM2G094712.
- Acceptor + L-Proline => Donor-H2 + (S)-1-Pyrroline-5-Carboxylate in the mitochondrion. L-proline (acceptor) oxidoreductase, encoded by GRMZM2G130440 or GRMZM2G117956 or GRMZM2G053720.
- H+ + FADH2 + (S)-1-Pyrroline-5-Carboxylate => L-Proline + FAD in the mitochondrion. L-Proline NADP+ 5-oxidoreductase (rev), encoded by GRMZM2G068665.
- L-Proline + FAD => H+ + FADH2 + (S)-1-Pyrroline-5-Carboxylate in the mitochondrion. L-Proline NADP+ 5-oxidoreductase (fwd), encoded by GRMZM2G068665.
- H2O + (S)-1-Pyrroline-5-Carboxylate => L-Glutamate 5-Semialdehyde in the mitochondrion. (rev), no gene assigned.
- NADH + Orthophosphate + L-Glutamate 5-Semialdehyde => H+ + NAD + L-Glutamate-5-P in the mitochondrion. L-glutamate-5-semialdehyde NADP+ 5-oxidoreductase (phosphorylating), encoded by GRMZM2G375504.
- L-Glutamate 5-Semialdehyde => H2O + (S)-1-Pyrroline-5-Carboxylate in the mitochondrion. (fwd), no gene assigned.
- FAD + Hydroxyproline => L-1-Pyrroline-3-Hydroxy-5-Carboxylate + FADH2 in the mitochondrion. trans-4-Hydroxy-L-proline (acceptor) oxidoreductase (fwd), encoded by GRMZM2G053720.
- L-1-Pyrroline-3-Hydroxy-5-Carboxylate + FADH2 => FAD + Hydroxyproline in the mitochondrion. trans-4-Hydroxy-L-proline (acceptor) oxidoreductase (rev), encoded by GRMZM2G053720.
- 2 H2O + NAD + L-1-Pyrroline-3-Hydroxy-5-Carboxylate => L-Erythro-4-Hydroxyglutamate + H+ + NADH in the mitochondrion. L-1-Pyrroline-3-hydroxy-5-carboxylate NAD+ oxidoreductase (fwd), encoded by GRMZM2G090087.
- L-Erythro-4-Hydroxyglutamate + H+ + NADH => 2 H2O + NAD + L-1-Pyrroline-3-Hydroxy-5-Carboxylate in the mitochondrion. L-1-Pyrroline-3-hydroxy-5-carboxylate NAD+ oxidoreductase (rev), encoded by GRMZM2G090087.
- L-Ornithine => Putrescine + CO2 in the mitochondrion. L-ornithine carboxy-lyase (putrescine-forming), encoded by GRMZM2G052288 or GRMZM2G001405 or GRMZM2G140824.
- H2O + Oxygen + Putrescine => 4-Amino-Butyraldehyde + Hydrogen Peroxide + Ammonia in the mitochondrion. Putrescine oxygen oxidoreductase (deaminating), encoded by GRMZM2G042660.
- H2O + NAD + 4-Amino-Butyraldehyde => H+ + NADH + 4-Amino-Butyrate in the mitochondrion. 4-aminobutanal NAD+ 1-oxidoreductase|4-aminobutyraldehyde NAD+ oxidoreductase, encoded by GRMZM2G071021 or GRMZM2G125268.
- L-Alanine + 4-Amino-Butyraldehyde => Pyruvate + Putrescine in the mitochondrion. putrescine pyruvate aminotransferase, encoded by GRMZM2G067265.
- L-Glutamate-5-P + ADP => ATP + Glt in the nucleus. ATP L-glutamate 5-phosphotransferase, encoded by GRMZM2G375504.
- L-Glutamate 5-Semialdehyde + Glt => 2-Ketoglutarate + L-Ornithine in the nucleus. L-Ornithine 2-oxo-acid aminotransferase (rev), encoded by GRMZM2G119583 or GRMZM2G080828.
- 2-Ketoglutarate + L-Ornithine => L-Glutamate 5-Semialdehyde + Glt in the nucleus. L-Ornithine 2-oxo-acid aminotransferase (fwd), encoded by GRMZM2G119583 or GRMZM2G080828.
- D-4-Hydroxy-2-Oxoglutarate + Glt => 2-Ketoglutarate + L-Erythro-4-Hydroxyglutamate in the nucleus. L-erythro-4-hydroxyglutamate 2-oxoglutarate aminotransferase (rev), encoded by GRMZM2G094712.
- Oxygen + 2-Ketoglutarate + L-Proline => Hydroxyproline + CO2 + Suc in the nucleus. L-Proline,2-oxoglutarate oxygen oxidoreductase (4-hydroxylating) (fwd), encoded by GRMZM2G520535 or (GRMZM2G025867 and GRMZM2G145061).
- Hydroxyproline + CO2 + Suc => Oxygen + 2-Ketoglutarate + L-Proline in the nucleus. L-Proline,2-oxoglutarate oxygen oxidoreductase (4-hydroxylating) (rev), encoded by GRMZM2G520535 or (GRMZM2G025867 and GRMZM2G145061).
- 2-Ketoglutarate + L-Erythro-4-Hydroxyglutamate => D-4-Hydroxy-2-Oxoglutarate + Glt in the nucleus. L-erythro-4-hydroxyglutamate 2-oxoglutarate aminotransferase (fwd), encoded by GRMZM2G094712.
- Acceptor + L-Proline => Donor-H2 + (S)-1-Pyrroline-5-Carboxylate in the nucleus. L-proline (acceptor) oxidoreductase, encoded by GRMZM2G130440 or GRMZM2G117956 or GRMZM2G053720.
- H+ + FADH2 + (S)-1-Pyrroline-5-Carboxylate => L-Proline + FAD in the nucleus. L-Proline NADP+ 5-oxidoreductase (rev), encoded by GRMZM2G068665.
- L-Proline + FAD => H+ + FADH2 + (S)-1-Pyrroline-5-Carboxylate in the nucleus. L-Proline NADP+ 5-oxidoreductase (fwd), encoded by GRMZM2G068665.
- H2O + (S)-1-Pyrroline-5-Carboxylate => L-Glutamate 5-Semialdehyde in the nucleus. (rev), no gene assigned.
- NADH + Orthophosphate + L-Glutamate 5-Semialdehyde => H+ + NAD + L-Glutamate-5-P in the nucleus. L-glutamate-5-semialdehyde NADP+ 5-oxidoreductase (phosphorylating), encoded by GRMZM2G375504.
- L-Glutamate 5-Semialdehyde => H2O + (S)-1-Pyrroline-5-Carboxylate in the nucleus. (fwd), no gene assigned.
- FAD + Hydroxyproline => L-1-Pyrroline-3-Hydroxy-5-Carboxylate + FADH2 in the nucleus. trans-4-Hydroxy-L-proline (acceptor) oxidoreductase (fwd), encoded by GRMZM2G053720.
- L-1-Pyrroline-3-Hydroxy-5-Carboxylate + FADH2 => FAD + Hydroxyproline in the nucleus. trans-4-Hydroxy-L-proline (acceptor) oxidoreductase (rev), encoded by GRMZM2G053720.
- 2 H2O + NAD + L-1-Pyrroline-3-Hydroxy-5-Carboxylate => L-Erythro-4-Hydroxyglutamate + H+ + NADH in the nucleus. L-1-Pyrroline-3-hydroxy-5-carboxylate NAD+ oxidoreductase (fwd), encoded by GRMZM2G090087.
- L-Erythro-4-Hydroxyglutamate + H+ + NADH => 2 H2O + NAD + L-1-Pyrroline-3-Hydroxy-5-Carboxylate in the nucleus. L-1-Pyrroline-3-hydroxy-5-carboxylate NAD+ oxidoreductase (rev), encoded by GRMZM2G090087.
- L-Ornithine => Putrescine + CO2 in the nucleus. L-ornithine carboxy-lyase (putrescine-forming), encoded by GRMZM2G052288 or GRMZM2G001405 or GRMZM2G140824.
- H2O + Oxygen + Putrescine => 4-Amino-Butyraldehyde + Hydrogen Peroxide + Ammonia in the nucleus. Putrescine oxygen oxidoreductase (deaminating), encoded by GRMZM2G042660.
- H2O + NAD + 4-Amino-Butyraldehyde => H+ + NADH + 4-Amino-Butyrate in the nucleus. 4-aminobutanal NAD+ 1-oxidoreductase|4-aminobutyraldehyde NAD+ oxidoreductase, encoded by GRMZM2G071021 or GRMZM2G125268.
- L-Alanine + 4-Amino-Butyraldehyde => Pyruvate + Putrescine in the nucleus. putrescine pyruvate aminotransferase, encoded by GRMZM2G067265.
- Carbamoyl Phosphate + L-Ornithine => Orthophosphate + L-Citrulline in the nucleus. Carbamoyl-phosphate L-ornithine carbamoyltransferase (fwd), encoded by GRMZM2G046748.
- Orthophosphate + L-Citrulline => Carbamoyl Phosphate + L-Ornithine in the nucleus. Carbamoyl-phosphate L-ornithine carbamoyltransferase (rev), encoded by GRMZM2G046748.
- Arg + H2O => L-Citrulline + Ammonia in the compartment p. L-Arginine iminohydrolase, no gene assigned.
- Arg + H2O => L-Citrulline + Ammonia in the q. L-Arginine iminohydrolase, no gene assigned.
- Oxygen + Arg => 4-Guanidinobutanamide + H2O + CO2 in the q. L-Arginine oxygen 2-oxidoreductase (decarboxylating), no gene assigned.
- H2O + 4-Guanidinobutanamide => Ammonia + 4-Guanidinobutanoate in the q. 4-Guanidinobutanamide amidohydrolase, encoded by GRMZM2G443495 or GRMZM2G023023 or GRMZM2G443495 or GRMZM2G103825 or GRMZM2G443495 or GRMZM2G111309 or GRMZM2G443495 or GRMZM2G159542 or GRMZM2G443495 or GRMZM2G117614 or GRMZM2G443495 or GRMZM2G022192 or GRMZM2G443495 or GRMZM2G053466 or GRMZM2G443495 or GRMZM2G169087 or GRMZM2G443495 or GRMZM5G819320 or GRMZM2G023023 or GRMZM2G103825 or GRMZM2G023023 or GRMZM2G111309 or GRMZM2G023023 or GRMZM2G159542 or GRMZM2G023023 or GRMZM2G117614 or GRMZM2G023023 or GRMZM2G022192 or GRMZM2G023023 or GRMZM2G053466 or GRMZM2G023023 or GRMZM2G169087 or GRMZM2G023023 or GRMZM5G819320 or GRMZM2G103825 or GRMZM2G111309 or GRMZM2G103825 or GRMZM2G159542 or GRMZM2G103825 or GRMZM2G117614 or GRMZM2G103825 or GRMZM2G022192 or GRMZM2G103825 or GRMZM2G053466 or GRMZM2G103825 or GRMZM2G169087 or GRMZM2G103825 or GRMZM5G819320 or GRMZM2G111309 or GRMZM2G159542 or GRMZM2G111309 or GRMZM2G117614 or GRMZM2G111309 or GRMZM2G022192 or GRMZM2G111309 or GRMZM2G053466 or GRMZM2G111309 or GRMZM2G169087 or GRMZM2G111309 or GRMZM5G819320 or GRMZM2G159542 or GRMZM2G117614 or GRMZM2G159542 or GRMZM2G022192 or GRMZM2G159542 or GRMZM2G053466 or GRMZM2G159542 or GRMZM2G169087 or GRMZM2G159542 or GRMZM5G819320 or GRMZM2G117614 or GRMZM2G022192 or GRMZM2G117614 or GRMZM2G053466 or GRMZM2G117614 or GRMZM2G169087 or GRMZM2G117614 or GRMZM5G819320 or GRMZM2G022192 or GRMZM2G053466 or GRMZM2G022192 or GRMZM2G169087 or GRMZM2G022192 or GRMZM5G819320 or GRMZM2G053466 or GRMZM2G169087 or GRMZM2G053466 or GRMZM5G819320 or GRMZM2G169087 or GRMZM5G819320.
- 4-Guanidinobutanoate + H2O => Urea + 4-Amino-Butyrate in the q. 4-Guanidinobutanoate amidinohydrolase, no gene assigned.
- Arg => Agmathine + CO2 in the compartment p. L-arginine carboxy-lyase (agmatine-forming), encoded by GRMZM2G396553.
- H2O + Agmathine => Ammonia + N-Carbamoylputrescine in the compartment p. Agmatine iminohydrolase, encoded by GRMZM2G064159.
- N-Carbamoylputrescine + H2O => Putrescine + CO2 + Ammonia in the compartment p. N-Carbamoylputrescine amidohydrolase, encoded by GRMZM2G073950.
- Arg => Agmathine + CO2 in the q. L-arginine carboxy-lyase (agmatine-forming), encoded by GRMZM2G396553.
- H2O + Agmathine => Urea + Putrescine in the q. Agmatine amidinohydrolase, encoded by GRMZM5G831308 or GRMZM2G174671.
- H2O + Spermidine + Oxygen => 4-Amino-Butyraldehyde + Hydrogen Peroxide + 1,3-Diaminopropane in the cytosol. spermidine (acceptor) oxidoreductase, encoded by pao1 or GRMZM2G149786 or pao1 or GRMZM2G396856 or pao1 or GRMZM2G355021 or pao1 or GRMZM5G876960 or pao1 or GRMZM2G059958 or pao1 or GRMZM2G035994 or pao1 or GRMZM2G000052 or pao1 or GRMZM2G019863 or pao1 or GRMZM2G030529 or GRMZM2G149786 or GRMZM2G396856 or GRMZM2G149786 or GRMZM2G355021 or GRMZM2G149786 or GRMZM5G876960 or GRMZM2G149786 or GRMZM2G059958 or GRMZM2G149786 or GRMZM2G035994 or GRMZM2G149786 or GRMZM2G000052 or GRMZM2G149786 or GRMZM2G019863 or GRMZM2G149786 or GRMZM2G030529 or GRMZM2G396856 or GRMZM2G355021 or GRMZM2G396856 or GRMZM5G876960 or GRMZM2G396856 or GRMZM2G059958 or GRMZM2G396856 or GRMZM2G035994 or GRMZM2G396856 or GRMZM2G000052 or GRMZM2G396856 or GRMZM2G019863 or GRMZM2G396856 or GRMZM2G030529 or GRMZM2G355021 or GRMZM5G876960 or GRMZM2G355021 or GRMZM2G059958 or GRMZM2G355021 or GRMZM2G035994 or GRMZM2G355021 or GRMZM2G000052 or GRMZM2G355021 or GRMZM2G019863 or GRMZM2G355021 or GRMZM2G030529 or GRMZM5G876960 or GRMZM2G059958 or GRMZM5G876960 or GRMZM2G035994 or GRMZM5G876960 or GRMZM2G000052 or GRMZM5G876960 or GRMZM2G019863 or GRMZM5G876960 or GRMZM2G030529 or GRMZM2G059958 or GRMZM2G035994 or GRMZM2G059958 or GRMZM2G000052 or GRMZM2G059958 or GRMZM2G019863 or GRMZM2G059958 or GRMZM2G030529 or GRMZM2G035994 or GRMZM2G000052 or GRMZM2G035994 or GRMZM2G019863 or GRMZM2G035994 or GRMZM2G030529 or GRMZM2G000052 or GRMZM2G019863 or GRMZM2G000052 or GRMZM2G030529 or GRMZM2G019863 or GRMZM2G030529.
- L-Alanine + 4-Amino-Butyraldehyde => Pyruvate + Putrescine in the cytosol. putrescine pyruvate aminotransferase (rev), encoded by GRMZM2G067265.
- Pyruvate + Putrescine => L-Alanine + 4-Amino-Butyraldehyde in the cytosol. putrescine pyruvate aminotransferase (fwd), encoded by GRMZM2G067265.
- Spermidine + H2O + Oxygen => 1,3-Diaminopropane + Hydrogen Peroxide + 4-Amino-Butyraldehyde in the mitochondrion. spermidine (acceptor) oxidoreductase, encoded by pao1 or GRMZM2G149786 or pao1 or GRMZM2G396856 or pao1 or GRMZM2G355021 or pao1 or GRMZM5G876960 or pao1 or GRMZM2G059958 or pao1 or GRMZM2G035994 or pao1 or GRMZM2G000052 or pao1 or GRMZM2G019863 or pao1 or GRMZM2G030529 or GRMZM2G149786 or GRMZM2G396856 or GRMZM2G149786 or GRMZM2G355021 or GRMZM2G149786 or GRMZM5G876960 or GRMZM2G149786 or GRMZM2G059958 or GRMZM2G149786 or GRMZM2G035994 or GRMZM2G149786 or GRMZM2G000052 or GRMZM2G149786 or GRMZM2G019863 or GRMZM2G149786 or GRMZM2G030529 or GRMZM2G396856 or GRMZM2G355021 or GRMZM2G396856 or GRMZM5G876960 or GRMZM2G396856 or GRMZM2G059958 or GRMZM2G396856 or GRMZM2G035994 or GRMZM2G396856 or GRMZM2G000052 or GRMZM2G396856 or GRMZM2G019863 or GRMZM2G396856 or GRMZM2G030529 or GRMZM2G355021 or GRMZM5G876960 or GRMZM2G355021 or GRMZM2G059958 or GRMZM2G355021 or GRMZM2G035994 or GRMZM2G355021 or GRMZM2G000052 or GRMZM2G355021 or GRMZM2G019863 or GRMZM2G355021 or GRMZM2G030529 or GRMZM5G876960 or GRMZM2G059958 or GRMZM5G876960 or GRMZM2G035994 or GRMZM5G876960 or GRMZM2G000052 or GRMZM5G876960 or GRMZM2G019863 or GRMZM5G876960 or GRMZM2G030529 or GRMZM2G059958 or GRMZM2G035994 or GRMZM2G059958 or GRMZM2G000052 or GRMZM2G059958 or GRMZM2G019863 or GRMZM2G059958 or GRMZM2G030529 or GRMZM2G035994 or GRMZM2G000052 or GRMZM2G035994 or GRMZM2G019863 or GRMZM2G035994 or GRMZM2G030529 or GRMZM2G000052 or GRMZM2G019863 or GRMZM2G000052 or GRMZM2G030529 or GRMZM2G019863 or GRMZM2G030529.
- Spermidine + H2O + Oxygen => 1,3-Diaminopropane + Hydrogen Peroxide + 4-Amino-Butyraldehyde in the nucleus. spermidine (acceptor) oxidoreductase, encoded by pao1 or GRMZM2G149786 or pao1 or GRMZM2G396856 or pao1 or GRMZM2G355021 or pao1 or GRMZM5G876960 or pao1 or GRMZM2G059958 or pao1 or GRMZM2G035994 or pao1 or GRMZM2G000052 or pao1 or GRMZM2G019863 or pao1 or GRMZM2G030529 or GRMZM2G149786 or GRMZM2G396856 or GRMZM2G149786 or GRMZM2G355021 or GRMZM2G149786 or GRMZM5G876960 or GRMZM2G149786 or GRMZM2G059958 or GRMZM2G149786 or GRMZM2G035994 or GRMZM2G149786 or GRMZM2G000052 or GRMZM2G149786 or GRMZM2G019863 or GRMZM2G149786 or GRMZM2G030529 or GRMZM2G396856 or GRMZM2G355021 or GRMZM2G396856 or GRMZM5G876960 or GRMZM2G396856 or GRMZM2G059958 or GRMZM2G396856 or GRMZM2G035994 or GRMZM2G396856 or GRMZM2G000052 or GRMZM2G396856 or GRMZM2G019863 or GRMZM2G396856 or GRMZM2G030529 or GRMZM2G355021 or GRMZM5G876960 or GRMZM2G355021 or GRMZM2G059958 or GRMZM2G355021 or GRMZM2G035994 or GRMZM2G355021 or GRMZM2G000052 or GRMZM2G355021 or GRMZM2G019863 or GRMZM2G355021 or GRMZM2G030529 or GRMZM5G876960 or GRMZM2G059958 or GRMZM5G876960 or GRMZM2G035994 or GRMZM5G876960 or GRMZM2G000052 or GRMZM5G876960 or GRMZM2G019863 or GRMZM5G876960 or GRMZM2G030529 or GRMZM2G059958 or GRMZM2G035994 or GRMZM2G059958 or GRMZM2G000052 or GRMZM2G059958 or GRMZM2G019863 or GRMZM2G059958 or GRMZM2G030529 or GRMZM2G035994 or GRMZM2G000052 or GRMZM2G035994 or GRMZM2G019863 or GRMZM2G035994 or GRMZM2G030529 or GRMZM2G000052 or GRMZM2G019863 or GRMZM2G000052 or GRMZM2G030529 or GRMZM2G019863 or GRMZM2G030529.